D-Glutamine and D-glutamate metabolism in Streptococcus sobrinus
Subsystem of 1310.8 (emmamglass/Bacterial_Pathogens_GENRE_Database), a genome-scale metabolic model of Streptococcus sobrinus. It holds 3 reactions and 4 genes.
The model file names no subsystems; reactions are grouped by the subsystem or pathway that their identifiers have in BiGG, VMH, KEGG or MetaCyc, so a group may be only a fragment of its pathway.
Identifiers like ssob:DK181_02830 are KEGG genes, often of other species, which seem to stand in for this genome's matching genes.

1. UDP-N-acetylmuramate:L-alanine ligase (ADP-forming), EC 6.3.2.8
   ATP + L-Alanine + UDP-MurNAc -> UDP-N-acetylmuramoyl-L-alanine + ADP + Phosphate + H+  (cytosol)
   Genes: ssob:DK181_02830 or metz:METMT2_0819

2. UDP-N-acetylmuramoyl-L-alanine:D-glutamate ligase(ADP-forming), EC 6.3.2.9
   UDP-N-acetylmuramoyl-L-alanine + ATP + D-Glutamate -> UDP-N-acetylmuramoyl-L-alanyl-D-glutamate + ADP + Phosphate + H+  (cytosol)
   Genes: ssob:DK181_07510

3. Glutamate Racemase, EC 5.1.1.3
   L-Glutamate <-> D-Glutamate  (cytosol)
   Genes: ssob:DK181_02940